One subsystem of Lactobacillus sp. HMSC068F07 (Tjmoutinho/Lactobacillus), a genome-scale metabolic model of Lactobacillus sp. HMSC068F07: 11 reactions and 14 genes.
The model file names no subsystems; reactions are grouped by the subsystem or pathway that their identifiers have in BiGG, VMH, KEGG or MetaCyc, so a group may be only a fragment of its pathway.

reaction | equation | compartment | EC | gene rule | PMID
ATP:alpha-D-glucose-1-phosphate adenylyltransferase | ATP + Glucose-1-phosphate ⇌ PPi + ADPglucose | cytosol | 2.7.7.27 | 1739365_._3_._peg_._2624 and 1739365_._3_._peg_._2625 | -
alpha,alpha-Trehalose:orthophosphate beta-D-glucosyltransferase | Phosphate + TRHL ⇌ D-Glucose + beta-D-Glucose 1-phosphate | cytosol | 2.4.1.64 | 1739365_._3_._peg_._1370 or 1739365_._3_._peg_._202 | -
Maltose:phosphate 1-beta-D-glucosyltransferase | Phosphate + Maltose ⇌ D-Glucose + beta-D-Glucose 1-phosphate | cytosol | 2.4.1.8 | 1739365_._3_._peg_._1370 or 1739365_._3_._peg_._202 | -
alpha,alpha-Trehalose-6-phosphate phosphoglucohydrolase | H2O + Trehalose 6-phosphate ⇌ D-Glucose + D-glucose-6-phosphate | cytosol | 3.2.1.122, 3.2.1.93 | 1739365_._3_._peg_._2512 | -
Maltodextrin glucosidase (maltotriose) | H2O + Amylotriose ⇌ D-Glucose + Maltose | cytosol | 2.4.1.8, 3.2.1.20 | 1739365_._3_._peg_._1115 or 1739365_._3_._peg_._1372 or 1739365_._3_._peg_._1602 | -
alpha,alpha-Trehalose glucohydrolase | H2O + TRHL ⇌ 2 D-Glucose | cytosol | 3.2.1.28 | 1739365_._3_._peg_._1330 | -
maltose glucohydrolase | H2O + Maltose → 2 D-Glucose | cytosol | 3.2.1.20 | (1739365_._3_._peg_._1115 or 1739365_._3_._peg_._1372 or 1739365_._3_._peg_._1602) or 1739365_._3_._peg_._1631 | -
beta-D-Glucose 1-phosphate 1,6-phosphomutase | beta-D-Glucose 1-phosphate ⇌ beta-D-Glucose 6-phosphate | cytosol | 5.4.2.6 | (1739365_._3_._peg_._1369 or 1739365_._3_._peg_._201) or (1739365_._3_._peg_._1369 or 1739365_._3_._peg_._201) | -
cellobiose glucohydrolase | H2O + CELB → 2 beta-D-Glucose | cytosol | 3.2.1.21 | 1739365_._3_._peg_._2595 | -
3-phospho-D-glyceroyl-phosphate:alpha-D-glucose-1-phosphate 6-phosphotransferase | H+ + Glucose-1-phosphate + 1,3-Bisphospho-D-glycerate ⇌ 3-Phosphoglycerate + alpha-D-glucose-1,6-biphosphate | cytosol | 2.7.1.106 | 1739365_._3_._peg_._2056 | -
cellobiose glucohydrolase | H2O + CELB → 2 D-Glucose | cytosol | 3.2.1.21, 3.2.1.74 | 1739365_._3_._peg_._2595 | -

Genes: 1739365_._3_._peg_._1115, 1739365_._3_._peg_._1372, 1739365_._3_._peg_._1602, 1739365_._3_._peg_._1631, 1739365_._3_._peg_._2624, 1739365_._3_._peg_._2625, 1739365_._3_._peg_._1370, 1739365_._3_._peg_._202, 1739365_._3_._peg_._2595, 1739365_._3_._peg_._2056, 1739365_._3_._peg_._1369, 1739365_._3_._peg_._201, 1739365_._3_._peg_._2512, 1739365_._3_._peg_._1330

Subsystem: Starch and sucrose metabolism